# Degradation of aromatic compounds - Rickettsia parkeri
KEGG pathway rpp01220
Organism: Rickettsia parkeri (Prokaryotes > Bacteria > Alphaproteobacteria > Rickettsia)
Projected from a reference pathway through KEGG orthologs, so not all of it need apply to this organism.
Class: Pathway map

[Reactions]
  Phenol => 4-Hydroxybenzoate. 4-Hydroxybenzoate <=> Phenol + CO2 (R01238, EC 4.1.1.61). Catalysed by flavin prenyltransferase: MC1_04505.
